Organism: Rattus norvegicus
Category: Metabolic

## Summary
A triglyceride (TG, triacylglycerol, TAG, or triacylglyceride) is an ester derived from glycerol and three fatty acids. Triglycerides are the main constituents of body fat in humans and other animals, as well as vegetable fat. They are also present in the blood to enable the bidirectional transference of adipose fat and blood glucose from the liver, and are a major component of human skin oils (Wikipedia). De novo biosynthesis of triglycerides is also known as the phosphatidic acid pathway, and it is mainly associated with the liver and adipose tissue. All membrane-localized enzymes are coloured dark green in the image. First, dihydroxyacetone phosphate (or glycerone phosphate) from glycolysis is used by the cytosolic enzyme glycerol-3-phosphate dehydrogenase [NAD(+)] to synthesize sn-glycerol 3-phosphate. Second, the mitochondrial outer membrane enzyme glycerol-3-phosphate acyltransferase esterifies an acyl-group to the sn-1 position of sn-glycerol 3-phosphate to form 1-acyl-sn-glycerol 3-phosphate (lysophosphatidic acid or LPA). The next three steps are localized to the endoplasmic reticulum membrane. The enzyme 1-acyl-sn-glycerol-3-phosphate acyltransferase converts LPA into phosphatidic acid (1,2-diacyl-sn-glycerol 3-phosphate) by esterifying an acyl-group to the sn-2 position of the glycerol backbone. Next, magnesium-dependent phosphatidate phosphatase catalyzes the conversion of phosphatidic acid into diacylglycerol. Last, the enzyme diacylglycerol O-acyltransferase synthesizes triacylglycerol from diacylglycerol and a fatty acyl-CoA.

## Reactions and transport
1. NADH + Dihydroxyacetone phosphate + Hydrogen Ion => NAD + Glycerol 3-phosphate; catalyst: Glycerol-3-phosphate dehydrogenase [NAD(+)], cytoplasmic (Gpd1l)
2. Glycerol 3-phosphate + Adrenoyl-CoA => Coenzyme A + LPA(22:4(7Z,10Z,13Z,16Z)/0:0); catalyst: Glycerol-3-phosphate acyltransferase 2, mitochondrial (Gpat2)
3. Transport: LPA(22:4(7Z,10Z,13Z,16Z)/0:0) [Mitochondrial Outer Membrane] => LPA(22:4(7Z,10Z,13Z,16Z)/0:0) [Endoplasmic Reticulum Membrane]
4. Tetracosanoyl-CoA + LPA(22:4(7Z,10Z,13Z,16Z)/0:0) => Coenzyme A + PA(22:4(7Z,10Z,13Z,16Z)/24:0); catalyst: 1-acylglycerol-3-phosphate O-acyltransferase 1
5. Water + PA(22:4(7Z,10Z,13Z,16Z)/24:0) => DG(22:4(7Z,10Z,13Z,16Z)/24:0/0:0) + Phosphate; catalyst: Lipin 2
6. Nervonoyl-CoA + DG(22:4(7Z,10Z,13Z,16Z)/24:0/0:0) => Coenzyme A + TG(22:4(7Z,10Z,13Z,16Z)/24:0/24:1(15Z)); catalyst: Diacylglycerol O-acyltransferase (Dgat1)

## Linked pathways
Glycolysis via Dihydroxyacetone phosphate

## Proteins
Glycerol-3-phosphate dehydrogenase [NAD(+)] (Gpd1l, D3ZAP9); Glycerol-3-phosphate acyltransferase 2, mitochondrial (Gpat2, D3ZI76); 1-acylglycerol-3-phosphate O-acyltransferase 1; Lipin 2; Diacylglycerol O-acyltransferase 1 (Dgat1, Q9ERM3)

## Metabolites
Adrenoyl-CoA; Coenzyme A; DG(22:4(7Z,10Z,13Z,16Z)/24:0/0:0); Dihydroxyacetone phosphate; Glycerol 3-phosphate; Hydrogen Ion; LPA(22:4(7Z,10Z,13Z,16Z)/0:0); NAD; NADH; Nervonoyl-CoA; PA(22:4(7Z,10Z,13Z,16Z)/24:0); Phosphate; TG(22:4(7Z,10Z,13Z,16Z)/24:0/24:1(15Z)); Tetracosanoyl-CoA; Water

Pathway: De Novo Triacylglycerol Biosynthesis TG(22:4(7Z,10Z,13Z,16Z)/24:0/24:1(15Z)) (SMP0092388, PW093409)